Folate metabolism in Latilactobacillus curvatus
Subsystem of Latilactobacillus_curvatus_ELA204023_testmultiplegenomes (TheMEMOLab/SalmonMicrobialGenomeAtlas_SMGA), a genome-scale metabolic model of Latilactobacillus curvatus. It holds 13 reactions and 10 genes.

1. dihydrofolate synthase (DHFS), EC 6.3.2.12, 6.3.2.17
   ATP + Dihydropteroate + L-glutamate -> ADP + 7,8-Dihydrofolate + proton + hydrogenphosphate  (cytosol)
   Genes: Latilactobacillus_curvatus_ELA204023__testmultiplegenomes.RAST.CDS.1472 and Latilactobacillus_curvatus_ELA204023__testmultiplegenomes.RAST.CDS.1472

2. dihydrofolate reductase (DHFOR2)
   7,8-Dihydrofolate + Nicotinamide adenine dinucleotide phosphate <-> Folate + Nicotinamide adenine dinucleotide phosphate - reduced  (cytosol)
   Genes: Latilactobacillus_curvatus_ELA204023__testmultiplegenomes.RAST.CDS.226

3. Dihydrofolate Reductase (DHFR), EC 1.5.1.3
   7,8-Dihydrofolate + proton + Nicotinamide adenine dinucleotide phosphate - reduced <-> Nicotinamide adenine dinucleotide phosphate + 5,6,7,8-Tetrahydrofolate  (cytosol)
   Genes: Latilactobacillus_curvatus_ELA204023__testmultiplegenomes.RAST.CDS.226

4. Formate-Tetrahydrofolate Ligase (FTHFL)
   ATP + Formate + 5,6,7,8-Tetrahydrofolate -> 10-Formyltetrahydrofolate + ADP + hydrogenphosphate  (cytosol)
   Genes: Latilactobacillus_curvatus_ELA204023__testmultiplegenomes.RAST.CDS.280

5. Folylpolyglutamate Synthetase (10Fthf) (FPGS7)
   10-Formyltetrahydrofolate + ATP + 4 L-glutamate -> 10-formyltetrahydrofolate-[Glu](5) + ADP + 3 Water + proton + hydrogenphosphate  (cytosol)
   Genes: Latilactobacillus_curvatus_ELA204023__testmultiplegenomes.RAST.CDS.1472 and Latilactobacillus_curvatus_ELA204023__testmultiplegenomes.RAST.CDS.1472

6. Methenyltetrahydrofolate Cyclohydrolase (MTHFC), EC 1.5.1.15, 3.5.4.9
   Water + 5,10-Methenyltetrahydrofolate <-> 10-Formyltetrahydrofolate + proton  (cytosol)
   Genes: Latilactobacillus_curvatus_ELA204023__testmultiplegenomes.RAST.CDS.1483

7. rxn03005 (THFHL)
   N2-Formyl-N1-(5-phospho-D-ribosyl)glycinamide + 2 proton + 5,6,7,8-Tetrahydrofolate <-> N1-(5-Phospho-D-ribosyl)glycinamide + Water + 5,10-Methenyltetrahydrofolate  (cytosol)
   Genes: Latilactobacillus_curvatus_ELA204023__testmultiplegenomes.RAST.CDS.661

8. aminomethyltransferase (FOMETR)
   5-formyltetrahydrofolate(2-) + proton <-> Water + 5,10-Methenyltetrahydrofolate  (cytosol)
   Genes: Latilactobacillus_curvatus_ELA204023__testmultiplegenomes.RAST.CDS.518

9. Methylenetetrahydrofolate Dehydrogenase (NADP) (MTHFD), EC 1.5.1.5
   5,10-Methylenetetrahydrofolate + Nicotinamide adenine dinucleotide phosphate <-> 5,10-Methenyltetrahydrofolate + Nicotinamide adenine dinucleotide phosphate - reduced  (cytosol)
   Genes: Latilactobacillus_curvatus_ELA204023__testmultiplegenomes.RAST.CDS.1483

10. 5-Formethyltetrahydrofolate Cyclo-Ligase (FTHFCL), EC 6.3.3.2
   5-formyltetrahydrofolate(2-) + ATP -> ADP + 5,10-Methenyltetrahydrofolate + hydrogenphosphate  (cytosol)
   Genes: Latilactobacillus_curvatus_ELA204023__testmultiplegenomes.RAST.CDS.1325

11. 2-Amino-4-Hydroxy-6- (Erythro-1, 2, 3-Trihydroxypropyl) Dihydropteridine Triphosphate 7, 8-8, 9-Dihydrolase (r0708), EC 3.5.4.16
   7,8-dihydroneopterin 3-triphosphate(4-) + Water -> 2,5-Diamino-6-(5-triphosphoryl-3,4-trihydroxy-2-oxopentyl)- amino-4-oxopyrimidine  (cytosol)
   Genes: Latilactobacillus_curvatus_ELA204023__testmultiplegenomes.RAST.CDS.1435

12. GTP 7, 8-8, 9-Dihydrolase (r0777), EC 3.5.4.16
   2,5-Diaminopyrimidine nucleoside triphosphate -> 2,5-Diamino-6-(5-triphosphoryl-3,4-trihydroxy-2-oxopentyl)- amino-4-oxopyrimidine  (cytosol)
   Genes: Latilactobacillus_curvatus_ELA204023__testmultiplegenomes.RAST.CDS.637 or Latilactobacillus_curvatus_ELA204023__testmultiplegenomes.RAST.CDS.636

13. 5-Methyltetrahydrofolate:NAD+ Oxidoreductase / Ec:1.5.1.20 (r0792)
   5-Methyltetrahydrofolate + Nicotinamide adenine dinucleotide <-> 2 proton + 5,10-Methylenetetrahydrofolate + Nicotinamide adenine dinucleotide - reduced  (cytosol)

Genes: Latilactobacillus_curvatus_ELA204023__testmultiplegenomes.RAST.CDS.226, Latilactobacillus_curvatus_ELA204023__testmultiplegenomes.RAST.CDS.1472, Latilactobacillus_curvatus_ELA204023__testmultiplegenomes.RAST.CDS.518, Latilactobacillus_curvatus_ELA204023__testmultiplegenomes.RAST.CDS.1325, Latilactobacillus_curvatus_ELA204023__testmultiplegenomes.RAST.CDS.280, Latilactobacillus_curvatus_ELA204023__testmultiplegenomes.RAST.CDS.1483, Latilactobacillus_curvatus_ELA204023__testmultiplegenomes.RAST.CDS.661, Latilactobacillus_curvatus_ELA204023__testmultiplegenomes.RAST.CDS.1435, Latilactobacillus_curvatus_ELA204023__testmultiplegenomes.RAST.CDS.637, Latilactobacillus_curvatus_ELA204023__testmultiplegenomes.RAST.CDS.636